Peptide metabolism in Escherichia coli 2860050
Subsystem of AGORA2 Escherichia coli 2860050, a genome-scale metabolic model of Escherichia coli 2860050, version 2.01. It holds 18 reactions and 9 genes.

- L-alanyl-L-aspartate + H2O <=> L-alanine + L-aspartate in the cytosol. Hydrolysis of L-alanyl-L-aspartate (EC 3.4.11.23), encoded by (EC2860050_RS00815 or WP_001018194.1) or EC2860050_RS23965 or EC2860050_RS13380 or EC2860050_RS04990 or EC2860050_RS01150 or EC2860050_RS04455 or EC2860050_RS14040 or (EC2860050_RS23665 or EC2860050_RS04455).
- L-alanyl-L-glutamine + H2O <=> L-alanine + L-glutamine in the cytosol. Hydrolysis of L-alanyl-L-glutamine (EC 3.4.11.23), encoded by (WP_001018194.1 or EC2860050_RS00815) or EC2860050_RS23965 or EC2860050_RS13380 or EC2860050_RS04990 or EC2860050_RS01150 or EC2860050_RS04455 or EC2860050_RS14040 or (EC2860050_RS23665 or EC2860050_RS04455).
- L-alanyl-L-glutamate + H2O <=> L-alanine + L-glutamate in the cytosol. Hydrolysis of L-alanyl-L-glutamate (EC 3.4.11.23), encoded by (WP_001018194.1 or EC2860050_RS00815) or EC2860050_RS23965 or EC2860050_RS13380 or EC2860050_RS04990 or EC2860050_RS01150 or EC2860050_RS04455 or EC2860050_RS14040 or (EC2860050_RS23665 or EC2860050_RS04455).
- L-alanylglycine + H2O <=> L-alanine + Glycine in the cytosol. Hydrolysis of L-alanylglycine (EC 3.4.11.23), encoded by (EC2860050_RS00815 or WP_001018194.1) or EC2860050_RS23965 or EC2860050_RS13380 or EC2860050_RS04990 or EC2860050_RS01150 or EC2860050_RS04455 or EC2860050_RS14040 or (EC2860050_RS04455 or EC2860050_RS23665).
- L-alanyl-L-histidine + H2O <=> L-alanine + L-histidine in the cytosol. Hydrolysis of L-alanyl-L-histidine (EC 3.4.11.23), encoded by (EC2860050_RS00815 or WP_001018194.1) or EC2860050_RS23965 or EC2860050_RS13380 or EC2860050_RS04990 or EC2860050_RS01150 or EC2860050_RS04455 or EC2860050_RS14040 or (EC2860050_RS04455 or EC2860050_RS23665).
- L-alanyl-L-leucine + H2O <=> L-alanine + L-leucine in the cytosol. Hydrolysis of L-alanyl-L-leucine (EC 3.4.11.23), encoded by (EC2860050_RS00815 or WP_001018194.1) or EC2860050_RS23965 or EC2860050_RS13380 or EC2860050_RS04990 or EC2860050_RS01150 or EC2860050_RS04455 or EC2860050_RS14040 or (EC2860050_RS23665 or EC2860050_RS04455).
- L-alanyl-L-threonine + H2O <=> L-alanine + L-threonine in the cytosol. Hydrolysis of L-alanyl-L-threonine (EC 3.4.11.23), encoded by (EC2860050_RS00815 or WP_001018194.1) or EC2860050_RS23965 or EC2860050_RS13380 or EC2860050_RS04990 or EC2860050_RS01150 or EC2860050_RS04455 or EC2860050_RS14040 or (EC2860050_RS04455 or EC2860050_RS23665).
- H2O + L-methionyl-L-alanine <=> L-alanine + L-methionine in the cytosol. Hydrolysis of L-methionyl-L-alanine (EC 3.4.11.23), encoded by (WP_001018194.1 or EC2860050_RS00815) or EC2860050_RS23965 or EC2860050_RS13380 or EC2860050_RS04990 or EC2860050_RS01150 or EC2860050_RS04455 or EC2860050_RS14040 or (EC2860050_RS23665 or EC2860050_RS04455).
- Glycyl-L-methionine + H2O <=> Glycine + L-methionine in the cytosol. Hydrolysis of Glycyl-L-methionine (EC 3.4.11.23), encoded by (WP_001018194.1 or EC2860050_RS00815) or EC2860050_RS23965 or EC2860050_RS13380 or EC2860050_RS04990 or EC2860050_RS01150 or EC2860050_RS04455 or EC2860050_RS14040 or (EC2860050_RS04455 or EC2860050_RS23665).
- Glycyl-L-asparagine + H2O <=> L-asparagine + Glycine in the cytosol. Hydrolysis of Glycyl-L-asparagine (EC 3.4.11.23), encoded by (EC2860050_RS00815 or WP_001018194.1) or EC2860050_RS23965 or EC2860050_RS13380 or EC2860050_RS04990 or EC2860050_RS01150 or EC2860050_RS04455 or EC2860050_RS14040 or (EC2860050_RS23665 or EC2860050_RS04455).
- Glycyl-L-aspartate + H2O <=> L-aspartate + Glycine in the cytosol. Hydrolysis of Glycyl-L-aspartate (EC 3.4.11.23), encoded by (EC2860050_RS00815 or WP_001018194.1) or EC2860050_RS23965 or EC2860050_RS13380 or EC2860050_RS04990 or EC2860050_RS01150 or EC2860050_RS04455 or EC2860050_RS14040 or (EC2860050_RS23665 or EC2860050_RS04455).
- Glycyl-L-glutamine + H2O <=> L-glutamine + Glycine in the cytosol. Hydrolysis of Glycyl-L-glutamine (EC 3.4.11.23), encoded by (WP_001018194.1 or EC2860050_RS00815) or EC2860050_RS23965 or EC2860050_RS13380 or EC2860050_RS04990 or EC2860050_RS01150 or EC2860050_RS04455 or EC2860050_RS14040 or (EC2860050_RS04455 or EC2860050_RS23665).
- Glycyl-L-glutamate + H2O <=> L-glutamate + Glycine in the cytosol. Hydrolysis of Glycyl-L-glutamate (EC 3.4.11.23), encoded by (EC2860050_RS00815 or WP_001018194.1) or EC2860050_RS23965 or EC2860050_RS13380 or EC2860050_RS04990 or EC2860050_RS01150 or EC2860050_RS04455 or EC2860050_RS14040 or (EC2860050_RS23665 or EC2860050_RS04455).
- Glycylleucine + H2O <=> Glycine + L-leucine in the cytosol. Hydrolysis of Glycylleucine (EC 3.4.11.2), encoded by (EC2860050_RS00815 or WP_001018194.1) or EC2860050_RS23965 or EC2860050_RS13380 or EC2860050_RS04990 or EC2860050_RS01150 or EC2860050_RS04455 or EC2860050_RS14040 or (EC2860050_RS23665 or EC2860050_RS04455).
- Glycylphenylalanine + H2O <=> Glycine + L-phenylalanine in the cytosol. Hydrolysis of Glycylphenylalanine (EC 3.4.11.2), encoded by (WP_001018194.1 or EC2860050_RS00815) or EC2860050_RS23965 or EC2860050_RS13380 or EC2860050_RS04990 or EC2860050_RS01150 or EC2860050_RS04455 or EC2860050_RS14040 or (EC2860050_RS23665 or EC2860050_RS04455).
- Glycylproline + H2O <=> Glycine + L-proline in the cytosol. Hydrolysis of Prolylglycine (EC 3.4.13.18), encoded by (EC2860050_RS00815 or WP_001018194.1) or EC2860050_RS23965 or EC2860050_RS13380 or EC2860050_RS04990 or EC2860050_RS01150 or EC2860050_RS04455 or EC2860050_RS14040 or (EC2860050_RS23665 or EC2860050_RS04455).
- Glycyl-L-tyrosine + H2O <=> Glycine + L-tyrosine in the cytosol. Hydrolysis of Glycyl-L-tyrosine (EC 3.4.11.23), encoded by (WP_001018194.1 or EC2860050_RS00815) or EC2860050_RS23965 or EC2860050_RS13380 or EC2860050_RS04990 or EC2860050_RS01150 or EC2860050_RS04455 or EC2860050_RS14040 or (EC2860050_RS23665 or EC2860050_RS04455).
- Gly-Cys + H2O => L-cysteine + Glycine in the cytosol. Gly-Cys aminopeptidase, encoded by (WP_001018194.1 or EC2860050_RS00815) or EC2860050_RS23965 or EC2860050_RS13380 or EC2860050_RS04990 or EC2860050_RS01150 or EC2860050_RS04455 or EC2860050_RS14040 or (EC2860050_RS23665 or EC2860050_RS04455).

Genes: EC2860050_RS00815, WP_001018194.1, EC2860050_RS23965, EC2860050_RS13380, EC2860050_RS04990, EC2860050_RS01150, EC2860050_RS04455, EC2860050_RS14040, EC2860050_RS23665